SRR9220342.asm1 (Gibbons-Lab/2021_microbiome_course_data): Starch and sucrose metabolism
Organism: an organism or community that the file does not name
14 reactions and 15 genes.
The model file names no subsystems; reactions are grouped by the subsystem or pathway that their identifiers have in BiGG, VMH, KEGG or MetaCyc, so a group may be only a fragment of its pathway.

- Cellobiose 6 phosphate C12H21O14P + H2O => D-Glucose 6-phosphate + D-Glucose + 2 H+ in the cytosol. 6PHBG_2, encoded by k141_187_227 or k141_39_27.
- H2O + Alpha,alpha'-Trehalose 6-phosphate <=> D-Fructose + D-Glucose 6-phosphate in the cytosol. Beta-fructofuranosidase, encoded by k141_109_19.
- H2O + Maltose 6'-phosphate <=> D-Glucose 6-phosphate + D-Glucose in the cytosol. Maltose 6  phosphate glucosidase (EC 3.2.1.122), encoded by k141_109_19 or k141_39_27.
- Cellobiose + H2O <=> 2 D-Glucose in the cytosol. Beta-glucosidase (EC 3.2.1.21, 3.2.1.74), encoded by k141_118_7 or k141_61_42.
- 4 ADPglucose => 4 ADP + Glycogen 4 units linear glucan + 4 H+ in the cytosol. Glycogen synthase  ADPGlc   4 units, encoded by k141_124_91.
- Glycogen 4 units linear glucan => Branching glycogen 4 units in the cytosol. 1 4 alpha glucan branching enzyme  glyg4n   bglyg4n, encoded by k141_124_94.
- Branching glycogen 4 units + 4 Phosphate => 4 D-Glucose 1-phosphate in the cytosol. Glycogen phosphorylase  4 units, encoded by k141_124_90.
- Branching glycogen 4 units => Glycogen 4 units linear glucan in the cytosol. Glycogen debranching enzyme  bglyg4n   glyg4n, encoded by k141_124_93.
- Glycogen 4 units linear glucan + 4 Phosphate => 4 D-Glucose 1-phosphate in the cytosol. Glycogen phosphorylase  4 units, encoded by k141_124_90.
- Branching glycogen 4 units + H2O => Maltotetraose in the cytosol. Isoamylase, encoded by k141_124_93.
- H2O + Maltose => 2 D-Glucose in the cytosol. Alpha glucosidase (EC 3.2.1.20), encoded by k141_117_35 or k141_148_7 or k141_52_109.
- Maltose + Phosphate => Beta D Glucose 1 phosphate + D-Glucose in the cytosol. Maltose phosphorylase (EC 2.4.1.8), encoded by k141_31_72.
- Beta D Glucose 1 phosphate => D-Glucose 6-phosphate in the cytosol. PGMT_2, encoded by k141_31_73.
- Maltose + Phosphate => H2O + Maltose 6'-phosphate in the cytosol. MNXR86162, encoded by k141_162_156.

Genes: k141_187_227, k141_39_27, k141_118_7, k141_61_42, k141_109_19, k141_124_94, k141_124_90, k141_124_91, k141_124_93, k141_117_35, k141_148_7, k141_52_109, k141_31_72, k141_162_156, k141_31_73